Organism: Homo sapiens
Category: Metabolite Pathway / Metabolic

## Summary
A triglyceride (TG, triacylglycerol, TAG, or triacylglyceride) is an ester derived from glycerol and three fatty acids. Triglycerides are the main constituents of body fat in humans and other animals, as well as vegetable fat. They are also present in the blood to enable the bidirectional transference of adipose fat and blood glucose from the liver, and are a major component of human skin oils. (Wikipedia) De novo biosynthesis of triglycerides is also known as the phosphatidic acid pathway, and it is mainly associated with the liver and adipose tissue. All membrane-localized enzymes are coloured dark green in the image. First, dihydroxyacetone phosphate (or glycerone phosphate) from glycolysis is used by the cytosolic enzyme glycerol-3-phosphate dehydrogenase [NAD(+)] to synthesize sn-glycerol 3-phosphate. Second, the mitochondrial outer membrane enzyme glycerol-3-phosphate acyltransferase esterifies an acyl-group to the sn-1 position of sn-glycerol 3-phosphate to form 1-acyl-sn-glycerol 3-phosphate (lysophosphatidic acid or LPA). The next three steps are localized to the endoplasmic reticulum membrane. The enzyme 1-acyl-sn-glycerol-3-phosphate acyltransferase converts LPA into phosphatidic acid (1,2-diacyl-sn-glycerol 3-phosphate) by esterifying an acyl-group to the sn-2 position of the glycerol backbone. Next, magnesium-dependent phosphatidate phosphatase catalyzes the conversion of phosphatidic acid into diacylglycerol. Last, the enzyme diacylglycerol O-acyltransferase synthesizes triacylglycerol from diacylglycerol and a fatty acyl-CoA.

## Reactions
1. NADH + Dihydroxyacetone phosphate + Hydrogen Ion => NAD + Glycerol 3-phosphate; enzyme: Glycerol-3-phosphate dehydrogenase [NAD(+)], cytoplasmic (GPD1)
2. Glycerol 3-phosphate + Stearidonoyl-CoA => Coenzyme A + LPA(18:4(6Z,9Z,12Z,15Z)/0:0); enzyme: Glycerol-3-phosphate acyltransferase 1, mitochondrial (GPAM)
3. Nervonoyl-CoA + LPA(18:4(6Z,9Z,12Z,15Z)/0:0) => Coenzyme A + PA(18:4(6Z,9Z,12Z,15Z)/24:1(15Z)); enzyme: 1-acyl-sn-glycerol-3-phosphate acyltransferase alpha (AGPAT1)
4. Water + PA(18:4(6Z,9Z,12Z,15Z)/24:1(15Z)) => DG(18:4(6Z,9Z,12Z,15Z)/24:1(15Z)/0:0) + Phosphate; enzyme: Phosphatidate phosphatase LPIN1 (LPIN1)
5. Clupanodonoyl-CoA + DG(18:4(6Z,9Z,12Z,15Z)/24:1(15Z)/0:0) => Coenzyme A + TG(18:4(6Z,9Z,12Z,15Z)/24:1(15Z)/22:5(7Z,10Z,13Z,16Z,19Z)); enzyme: Diacylglycerol O-acyltransferase 1 (DGAT1)

## Linked pathways
Glycolysis via Dihydroxyacetone phosphate

## Proteins
Glycerol-3-phosphate acyltransferase 1, mitochondrial (GPAM, Q9HCL2); Glycerol-3-phosphate dehydrogenase [NAD(+)], cytoplasmic (GPD1, P21695); 1-acyl-sn-glycerol-3-phosphate acyltransferase alpha (AGPAT1, Q99943); Diacylglycerol O-acyltransferase 1 (DGAT1, O75907); Phosphatidate phosphatase LPIN1 (LPIN1, Q14693)

## Metabolites
Clupanodonoyl-CoA; Coenzyme A; DG(18:4(6Z,9Z,12Z,15Z)/24:1(15Z)/0:0); Dihydroxyacetone phosphate; Glycerol 3-phosphate; Hydrogen Ion; LPA(18:4(6Z,9Z,12Z,15Z)/0:0); NAD; NADH; Nervonoyl-CoA; PA(18:4(6Z,9Z,12Z,15Z)/24:1(15Z)); Phosphate; Stearidonoyl-CoA; TG(18:4(6Z,9Z,12Z,15Z)/24:1(15Z)/22:5(7Z,10Z,13Z,16Z,19Z)); Water

## References
PMID 18238778, PMID 21873652, PMID 16214399, PMID 8944226, PMID 24549054, PMID 7772607, PMID 14702039, PMID 17974005

Pathway: De Novo Triacylglycerol Biosynthesis TG(18:4(6Z,9Z,12Z,15Z)/24:1(15Z)/22:5(7Z,10Z,13Z,16Z,19Z)) (SMP0025841, PW026716)